Tropane, piperidine and pyridine alkaloid biosynthesis in Methylobacillus flagellatus (strain KT / ATCC 51484 / DSM 6875)
Subsystem of Path2Models BMID000000141956, a genome-scale metabolic model of Methylobacillus flagellatus (strain KT / ATCC 51484 / DSM 6875). It holds 5 reactions and 4 genes.
The model assigns no subsystems; reactions are grouped by the KEGG pathway of their KEGG reaction, so a group may be only a fragment of its pathway. Arrows are two-way because the pipeline did not curate directions.

1. L-Phenylalanine:2-oxoglutarate aminotransferase, EC 2.6.1.1, 2.6.1.24, 2.6.1.42, 2.6.1.5, 2.6.1.57, 2.6.1.58, 2.6.1.60, 2.6.1.7, 2.6.1.9
   2-oxoglutarate + L-phenylalanine <-> keto-phenylpyruvate + L-glutamate  (intracellular)
   Genes: Mfla_0249 or Mfla_1684 or Mfla_1319
   KEGG R00694

2. L-phenylalanine:pyruvate aminotransferase, EC 2.6.1.58
   pyruvate + L-phenylalanine <-> keto-phenylpyruvate + L-alanine zwitterion  (intracellular)
   Genes: Mfla_0249 or Mfla_1319 or Mfla_1684
   KEGG R00692

3. L-lysine carboxy-lyase (cadaverine-forming), EC 4.1.1.18
   H(+) + L-lysinium(1+) <-> CO(2) + cadaverine  (intracellular)
   Genes: MetaCyc_GHWJ_938_MONOMER
   KEGG R00462

4. L-Lysine:NAD+ 6-oxidoreductase (deaminating), EC 1.4.1.18
   H2O + L-lysinium(1+) + NAD(+) <-> H(+) + NADH(2-) + NH4(+) + allysine zwitterion  (intracellular)
   KEGG R00446

5. (S)-2-Amino-6-oxohexanoate hydro-lyase (spontaneous), EC 1.4.1.18
   H(+) + H2O + L-1-piperideine-6-carboxylate <-> allysine zwitterion  (intracellular)
   KEGG R02317